One subsystem of EMBL GEMs Faecalicoccus pleomorphus DSM 20574, a genome-scale metabolic model of Faecalicoccus pleomorphus DSM 20574: 4 reactions.
The model file names no subsystems; reactions are grouped by the subsystem or pathway that their identifiers have in BiGG, VMH, KEGG or MetaCyc, so a group may be only a fragment of its pathway.

- (R)-3-Hydroxydecanoyl-[acyl-carrier protein] + CoA ⇌ Acyl carrier protein + (R)-Hydroxydecanoyl-CoA in the cytosol. 3 Hydroxyacyl ACPCoA Transacylase, no gene assigned.
- (R)-3-Hydroxyhexanoyl-[acyl-carrier protein] + CoA ⇌ Acyl carrier protein + (R)-Hydroxyhexanoyl-CoA in the cytosol. 3 Hydroxyacyl ACPCoA Transacylase, no gene assigned.
- 3-Oxohexanoyl-CoA + H+ + NADPH ⇌ NADP+ + (R)-Hydroxyhexanoyl-CoA in the cytosol. 3R  3 Hydroxyacyl CoANADP oxidoreductase (EC 1.1.1.36), no gene assigned.
- 3-Oxodecanoyl-CoA + H+ + NADPH ⇌ NADP+ + (R)-Hydroxydecanoyl-CoA in the cytosol. 3R  3 Hydroxyacyl CoANADP oxidoreductase (EC 1.1.1.36), no gene assigned.

Subsystem: PHAs Metabolism